ec042 (PaulineGHG/aucomana): L-citrulline biosynthesis
Organism: an organism or community that the file does not name
7 reactions and 20 genes.

reaction | equation | compartment | EC | gene rule | PMID
glutaminase 1 | L-glutamine + H2O → L-glutamate + ammonium | cytosol | - | (EC042_2268) or (EC042_3502) or (EC042_3503) or (EC042_1657) or (EC042_0034) or (EC042_2266) or (EC042_2708) or (EC042_0035) or (EC042_2979) or (EC042_0702) or (EC042_0524) or (EC042_2378) or (EC042_2667) or (EC042_3098) | -
glutamate 5-kinase | L-glutamate + ATP → γ-L-glutamyl 5-phosphate + ADP | cytosol | - | EC042_0303 | -
gamma-glutamyl phosphate reductase | γ-L-glutamyl 5-phosphate + NADPH + H+ → NADP+ + L-glutamate-5-semialdehyde + phosphate | cytosol | - | EC042_0304 | -
Ornithine--oxo-glutarate aminotransferase | L-ornithine + 2-oxoglutarate ⇌ L-glutamate + L-glutamate-5-semialdehyde | cytosol | - | EC042_3366 | -
L-glutamate 5-semialdehyde dehydratase (spontaneous) | H+ + H2O + (S)-1-pyrroline-5-carboxylate ⇌ L-glutamate-5-semialdehyde | cytosol | - | - | -
putative aspartate/ornithine carbamoyltransferase | L-ornithine + carbamoyl phosphate ⇌ H+ + L-citrulline + phosphate | cytosol | - | (EC042_4729) or (EC042_3081) | -
bifunctional protein PutA [includes: proline dehydrogenase; delta-1-pyrroline-5-carboxylate dehydrogenase] | an electron-transfer quinone + L-proline → an electron-transfer quinol + H+ + (S)-1-pyrroline-5-carboxylate | cytosol | - | EC042_1089 | -

Genes: EC042_2268, EC042_3502, EC042_3503, EC042_1657, EC042_0034, EC042_2266, EC042_2708, EC042_0035, EC042_2979, EC042_0702, EC042_0524, EC042_2378, EC042_2667, EC042_3098, EC042_0303, EC042_0304, EC042_4729, EC042_3081, EC042_3366, EC042_1089